Path2Models BMID000000141666: Peptidoglycan biosynthesis
Organism: Acetobacter pasteurianus IFO 3283-01-42C
14 reactions and 21 genes.
The model assigns no subsystems; reactions are grouped by the KEGG pathway of their KEGG reaction, so a group may be only a fragment of its pathway. Arrows are two-way because the pipeline did not curate directions.

1. UDP-N-acetylmuramoyl-L-alanyl-D-glutamyl-meso-2,6-diaminoheptanedioate:D-alanyl-D-alanine ligase(ADP-forming), EC 6.3.2.10, 6.3.2.15
   H(+) + UDP-N-acetylmuramoyl-L-alanyl-D-glutamyl-6-carboxy-L-lysyl-D-alanyl-D-alanine + ADP + phosphate ⇌ UDP-N-acetylmuramoyl-L-alanyl-D-gamma-glutamyl-meso-2,6-diaminoheptanedioate(4-) + ATP + D-alanyl-D-alanine  (intracellular)
   Genes: APA42C_18950 or MetaCyc_GI0T_1897_MONOMER
   KEGG R04617

2. D-alanine:D-alanine ligase (ADP-forming), EC 6.3.2.4
   H(+) + D-alanyl-D-alanine + ADP + phosphate ⇌ 2 D-alanine zwitterion + ATP  (intracellular)
   Genes: APA42C_19020 or MetaCyc_GI0T_1142_MONOMER or MetaCyc_GI0T_1904_MONOMER
   KEGG R01150

3. UDP-N-acetylmuramoyl-L-alanyl-D-glutamyl-L-lysine:alanyl-D-alanine ligase (ADP-forming), EC 6.3.2.10
   H(+) + ADP + UDP-N-acetyl-alpha-D-muramoyl-L-alanyl-gamma-D-glutamyl-L-lysyl-D-alanyl-D-alanine + phosphate ⇌ ATP + D-alanyl-D-alanine + UDP-N-acetylmuramoyl-L-alanyl-D-gamma-glutamyl-L-lysine(3-)  (intracellular)
   Genes: APA42C_18950
   KEGG R04573

4. UDP-N-acetylmuramoyl-L-alanyl-D-glutamate:(L)-meso-2,6-diaminoheptanedioate gamma-ligase (ADP-forming), EC 6.3.2.13
   H(+) + UDP-N-acetylmuramoyl-L-alanyl-D-gamma-glutamyl-meso-2,6-diaminoheptanedioate(4-) + ADP + phosphate ⇌ ATP + meso-2,6-diaminopimelic acid dizwitterion + UDP-N-acetylmuramoyl-L-alanyl-D-glutamate(4-)  (intracellular)
   Genes: APA42C_18940 or MetaCyc_GI0T_1896_MONOMER
   KEGG R02788

5. UDP-N-acetylmuramoyl-L-alanine:D-glutamate ligase(ADP-forming), EC 6.3.2.9
   H(+) + ADP + phosphate + UDP-N-acetylmuramoyl-L-alanyl-D-glutamate(4-) ⇌ UDP-N-acetylmuramoyl-L-alaninate(3-) + ATP + D-glutamate  (intracellular)
   Genes: APA42C_18970 or MetaCyc_GI0T_1899_MONOMER
   KEGG R02783

6. UDP-N-acetylmuramate:L-alanine ligase (ADP-forming), EC 6.3.2.8
   H(+) + UDP-N-acetylmuramoyl-L-alaninate(3-) + ADP + phosphate ⇌ ATP + L-alanine zwitterion + UDP-N-acetyl-alpha-D-muramate  (intracellular)
   Genes: APA42C_19000 or MetaCyc_GI0T_1902_MONOMER
   KEGG R03193

7. UDP-N-acetylmuramate:NADP+ oxidoreductase, EC 1.1.1.158
   H(+) + NADH(2-) + UDP-N-acetyl-3-O-(1-carboxylatovinyl)-alpha-D-glucosamine ⇌ UDP-N-acetyl-alpha-D-muramate + NAD(+)  (intracellular)
   Genes: APA42C_19010
   KEGG R03191

8. UDP-N-acetylmuramate:NADP+ oxidoreductase, EC 1.1.1.158
   H(+) + UDP-N-acetyl-3-O-(1-carboxylatovinyl)-alpha-D-glucosamine + NADPH ⇌ NADP(+) + UDP-N-acetyl-alpha-D-muramate  (intracellular)
   Genes: APA42C_19010 or MetaCyc_GI0T_1903_MONOMER
   KEGG R03192

9. undecaprenyl-diphosphate phosphohydrolase, EC 3.6.1.27
   H2O + Undecaprenyl diphosphate ⇌ H(+) + ditrans,octacis-undecaprenyl phosphate + phosphate  (intracellular)
   Genes: APA42C_11380
   KEGG R05627

10. UDPMurAc(oyl-L-Ala-D-gamma-Glu-L-Lys-D-Ala-D-Ala):undecaprenyl-phosphate phospho-N-acetylmuramoyl-pentapeptide-transferase, EC 2.7.8.13
   undecaprenyldiphosphonato-N-acetylmuramoyl-L-alanyl-D-gamma-glutamyl-L-lysyl-D-alanyl-D-alanine + UMP(2-) ⇌ UDP-N-acetyl-alpha-D-muramoyl-L-alanyl-gamma-D-glutamyl-L-lysyl-D-alanyl-D-alanine + ditrans,octacis-undecaprenyl phosphate  (intracellular)
   Genes: APA42C_18960
   KEGG R05629

11. UDP-N-acetylmuramoyl-L-alanyl-gamma-D-glutamyl-meso-2,6-diaminopimeloyl-D-alanyl-D-alanine:undecaprenyl-phosphate phospho-N-acetylmuramoyl-pentapeptide-transferase, EC 2.7.8.13
   UDP-N-acetylmuramoyl-L-alanyl-D-glutamyl-6-carboxy-L-lysyl-D-alanyl-D-alanine + ditrans,octacis-undecaprenyl phosphate ⇌ N-acetylmuramoyl-L-alanyl-D-glutamyl-meso-2,6-diaminopimelyl-D-alanyl-D-alanine-diphosphoundecaprenol + UMP(2-)  (intracellular)
   Genes: APA42C_18960 or MetaCyc_GI0T_1898_MONOMER
   KEGG R05630

12. UDP-N-acetyl-D-glucosamine:undecaprenyl-diphospho-N-acetylmuramoyl-L-alanyl-gamma-D-glutamyl-meso-2,6-diaminopimeloyl-D-alanyl-D-alanine 4-beta-N-acetylglucosaminlytransferase, EC 2.4.1.227
   H(+) + N-acetylmuramoyl-L-alanyl-D-glutamyl-meso-2,6-diaminopimelyl-D-alanyl-D-alanine-diphosphoundecaprenyl-N-acetylglucosamine + UDP ⇌ N-acetylmuramoyl-L-alanyl-D-glutamyl-meso-2,6-diaminopimelyl-D-alanyl-D-alanine-diphosphoundecaprenol + UDP-N-acetyl-alpha-D-glucosamine(2-)  (intracellular)
   Genes: APA42C_18990 or MetaCyc_GI0T_1829_MONOMER or MetaCyc_GI0T_1901_MONOMER
   KEGG R05032, R06174

13. Phosphoenolpyruvate:UDP-N-acetyl-D-glucosamine 1-carboxyvinyl-transferase, EC 2.5.1.7
   UDP-N-acetyl-alpha-D-glucosamine(2-) + phosphoenolpyruvate ⇌ UDP-N-acetyl-3-O-(1-carboxylatovinyl)-alpha-D-glucosamine + phosphate  (intracellular)
   Genes: APA42C_03880 or MetaCyc_GI0T_388_MONOMER
   KEGG R00660

14. UDP-N-acetyl-D-glucosamine:N-acetyl-alpha-D-muramyl(oyl-L-Ala-gamma-D-Glu-L-Lys-D-Ala-D-Ala)-diphosphoundecaprenol 4-beta-N-acetylglucosaminlytransferase, EC 2.4.1.227
   H(+) + undecaprenyldiphosphonato-N-acetyl-(N-acetylglucosaminyl)muramoyl-L-alanyl-gamma-D-glutamyl-L-lysyl-D-alanyl-D-alanine + UDP ⇌ undecaprenyldiphosphonato-N-acetylmuramoyl-L-alanyl-D-gamma-glutamyl-L-lysyl-D-alanyl-D-alanine + UDP-N-acetyl-alpha-D-glucosamine(2-)  (intracellular)
   Genes: APA42C_18990 or MetaCyc_GI0T_1901_MONOMER
   KEGG R05662, R06173

Genes: APA42C_18950, MetaCyc_GI0T_1897_MONOMER, APA42C_18940, MetaCyc_GI0T_1896_MONOMER, APA42C_19000, MetaCyc_GI0T_1902_MONOMER, APA42C_18970, MetaCyc_GI0T_1899_MONOMER, APA42C_19020, MetaCyc_GI0T_1142_MONOMER, MetaCyc_GI0T_1904_MONOMER, APA42C_03880, MetaCyc_GI0T_388_MONOMER, APA42C_19010, MetaCyc_GI0T_1903_MONOMER, APA42C_11380, APA42C_18990, MetaCyc_GI0T_1901_MONOMER, APA42C_18960, MetaCyc_GI0T_1898_MONOMER, MetaCyc_GI0T_1829_MONOMER